One subsystem of myb71 (jotech/gapseq), a genome-scale metabolic model of an organism or community that the file does not name: 17 reactions and 3 genes.

1. ATP:2'-deoxy-5-hydroxymethylcytidine-5'-diphosphate phosphotransferase, EC 2.7.4.6
   ATP + 2'-Deoxy-5-hydroxymethylcytidine-5'-diphosphate <=> ADP + 2'-Deoxy-5-hydroxymethylcytidine-5'-triphosphate  (cytosol)
   Genes: MYb71_1_760
   KEGG R00139; MetaNetX MNXR106405

2. ATP:UDP phosphotransferase, EC 2.7.4.6
   ATP + UDP <=> ADP + UTP  (cytosol)
   Genes: MYb71_1_760
   KEGG R00156; MetaNetX MNXR101935

3. ATP:GDP phosphotransferase, EC 2.7.4.6
   ATP + GDP <=> ADP + GTP  (cytosol)
   Genes: MYb71_1_760
   KEGG R00330; MetaNetX MNXR96119

4. ATP:nucleoside-diphosphate phosphotransferase, EC 2.7.4.6
   ATP + NDP <=> ADP + NTP  (cytosol)
   Genes: MYb71_1_760
   KEGG R00331; MetaNetX MNXR106478

5. ATP:CDP phosphotransferase, EC 2.7.4.6
   ATP + CDP <=> ADP + CTP  (cytosol)
   Genes: MYb71_1_760
   KEGG R00570; MetaNetX MNXR101936

6. ATP:IDP phosphotransferase, EC 2.7.4.6
   ATP + IDP <=> ADP + ITP  (cytosol)
   Genes: MYb71_1_760
   KEGG R00722; MetaNetX MNXR101941

7. ATP:dTDP phosphotransferase, EC 2.7.4.6
   ATP + dTDP <=> ADP + TTP  (cytosol)
   Genes: MYb71_1_760
   KEGG R02093; MetaNetX MNXR101937

8. ATP:dIDP phosphotransferase, EC 2.7.4.6
   ATP + dIDP <=> ADP + dITP  (cytosol)
   Genes: MYb71_1_760
   KEGG R03530; MetaNetX MNXR101934

9. ATP:dADP phosphotransferase, EC 2.7.4.6
   ATP + dADP <=> ADP + dATP  (cytosol)
   Genes: MYb71_1_760
   KEGG R01137; MetaNetX MNXR101940

10. ATP:dGDP phosphotransferase, EC 2.7.4.6
   ATP + dGDP <=> ADP + dGTP  (cytosol)
   Genes: MYb71_1_760
   KEGG R01857; MetaNetX MNXR96118

11. ATP:dCDP phosphotransferase, EC 2.7.4.6
   ATP + dCDP <=> ADP + dCTP  (cytosol)
   Genes: MYb71_1_760
   KEGG R02326; MetaNetX MNXR101939

12. ATP:dUDP phosphotransferase, EC 2.7.4.6
   ATP + dUDP <=> ADP + dUTP  (cytosol)
   Genes: MYb71_1_760
   KEGG R02331; MetaNetX MNXR101938

13. 2'-Deoxyadenosine 5'-diphosphate:oxidized-thioredoxin 2'-oxidoreductase, EC 1.17.4.1
   ADP + trdrd => H2O + dADP + trdox  (cytosol)
   Genes: MYb71_2_1782 and MYb71_2_1783
   KEGG R02017; MetaNetX MNXR104060

14. 2'-Deoxyribonucleoside diphosphate:oxidized-thioredoxin 2'-oxidoreductase, EC 1.17.4.1
   H2O + trdox + 2'-Deoxyribonucleoside diphosphate <=> trdrd + Ribonucleoside diphosphate  (cytosol)
   Genes: MYb71_2_1782 and MYb71_2_1783
   KEGG R04294; MetaNetX MNXR108790

15. 2'-Deoxyguanosine 5'-diphosphate:oxidized-thioredoxin 2'-oxidoreductase, EC 1.17.4.1
   GDP + trdrd => H2O + dGDP + trdox  (cytosol)
   Genes: MYb71_2_1782 and MYb71_2_1783
   KEGG R02019; MetaNetX MNXR104062

16. 2'-Deoxyuridine 5'-diphosphate:oxidized-thioredoxin 2'-oxidoreductase, EC 1.17.4.1
   UDP + trdrd => H2O + dUDP + trdox  (cytosol)
   Genes: MYb71_2_1782 and MYb71_2_1783
   KEGG R02018; MetaNetX MNXR104066

17. 2'-Deoxycytidine diphosphate:oxidized-thioredoxin 2'-oxidoreductase, EC 1.17.4.1
   CDP + trdrd => H2O + dCDP + trdox  (cytosol)
   Genes: MYb71_2_1782 and MYb71_2_1783
   KEGG R02024; MetaNetX MNXR104064

Genes: MYb71_1_760, MYb71_2_1782, MYb71_2_1783

Subsystem: adenosine deoxyribonucleotides de novo biosynthesis